Cardiolipin Biosynthesis CL(15:0/15:1(11Z)/16:1(9Z)/18:1(9Z)) (PW011550)

Organism: Saccharomyces cerevisiae S288C
Source: YMDB

Reactions of these enzymes among the pathway's metabolites:
1. PA(15:0/15:1(11Z)) + Hydrogen Ion + Cytidine triphosphate => Pyrophosphate + CDP-DG(15:0/15:1(11Z)); enzyme: Phosphatidate cytidylyltransferase (CDS1), Phosphatidate cytidylyltransferase, mitochondrial (TAM41)
2. CDP-DG(15:0/15:1(11Z)) + Glycerol 3-phosphate => PGP(15:0/15:1(11Z)) + Hydrogen Ion + Cytidine monophosphate; enzyme: CDP-diacylglycerol--glycerol-3-phosphate 3-phosphatidyltransferase (PGS1)
3. PGP(15:0/15:1(11Z)) + Water => Phosphate + PG(15:0/15:1(11Z)); enzyme: Phosphatidylglycerophosphatase GEP4, mitochondrial (GEP4)
4. PG(15:0/15:1(11Z)) + CDP-DG(16:1(9Z)/18:1(9Z)) => Cytidine monophosphate + Hydrogen Ion + CL(15:0/15:1(11Z)/16:1(9Z)/18:1(9Z)); enzyme: Cardiolipin synthase (CRD1)
5. CL(15:0/15:1(11Z)/16:1(9Z)/18:1(9Z)) => 1-MLCL(0:0/16:0/16:0/16:0); enzyme: Cld1p (N1P9W4)
6. 2-MLCL(16:0/16:0/16:0/0:0) => CL(15:0/15:1(11Z)/16:1(9Z)/18:1(9Z)); enzyme: Taz1p (N1NWI7)

Proteins:
Probable 1-acyl-sn-glycerol-3-phosphate acyltransferase (SLC1, YDL052C, P33333); Glycerol-3-phosphate O-acyltransferase 1 (GPT1, YBL011W, P32784); Glycerol-3-phosphate O-acyltransferase 2 (GPT2, YKR067W, P36148); Lysophospholipid acyltransferase (ALE1, YOR175C, Q08548); CDP-diacylglycerol--glycerol-3-phosphate 3-phosphatidyltransferase (PGS1, YCL004W, P25578); Phosphatidate cytidylyltransferase (CDS1, YBR029C, P38221); Cardiolipin synthase (CRD1, YDL142C, Q07560); Lipase 5 (TGL5, YOR081C, Q12043); Lipase 4 (TGL4, YKR089C, P36165); Phosphatidylglycerophosphatase GEP4, mitochondrial (GEP4, YHR100C, P38812); Taz1p (N1NWI7); Cld1p (N1P9W4); Mitochondrial distribution and morphology protein 35 (MDM35, YKL053C-A, O60200); Mitochondrial distribution and morphology protein 10 (MDM10, YAL010C, P18409); Maintenance of mitochondrial morphology protein 1 (MMM1, YLL006W, P41800); Mitochondrial distribution and morphology protein 34 (MDM34, YGL219C, P53083); Phosphatidate cytidylyltransferase, mitochondrial (TAM41, YGR046W, P53230); Protein UPS1, mitochondrial (UPS1, YLR193C, Q05776); Lysophosphatidic acid:oleoyl-CoA acyltransferase 1 (LOA1, YPR139C, Q06508); Mitochondrial distribution and morphology protein 12 (MDM12, YOL009C, Q92328)

Metabolites:
Coenzyme A; Glycerol 3-phosphate; Pyrophosphate; LPA(16:0/0:0); Cytidine triphosphate; Palmityl-CoA; Dihydroxyacetone phosphate; Cytidine monophosphate; NADPH; NADP; hexadec-2-enoyl-CoA; palmitoyl-CoA; hydron; water; phosphate; PA(16:0/16:1(9Z)); CL(15:0/15:1(11Z)/16:1(9Z)/18:1(9Z)); 1-MLCL(0:0/16:0/16:0/16:0); 2-MLCL(16:0/16:0/16:0/0:0); CDP-DG(15:0/15:1(11Z)); CDP-DG(16:1(9Z)/18:1(9Z)); PA(15:0/15:1(11Z)); PGP(15:0/15:1(11Z)); PG(15:0/15:1(11Z)); Glycerone phosphate